iAalg (maureencarey/paradigm): Lipids
Organism: an organism or community that the file does not name
12 reactions.
The model file names no subsystems; reactions are grouped by the subsystem or pathway that their identifiers have in BiGG, VMH, KEGG or MetaCyc, so a group may be only a fragment of its pathway.

1. Fatty acid  CoA ligase  Iso C140
   ATP + CoA + Fatty acid (Iso-C14:0) -> AMP + Iso C140 CoA + Diphosphate  (cytoplasm)

2. Fatty acid  CoA ligase  anteiso C150
   ATP + CoA + Fatty acid (Anteiso-C15:0) -> AMP + Anteiso C150 CoA + Diphosphate  (cytoplasm)

3. Fatty acid  CoA ligase  Iso C160
   ATP + CoA + Fatty acid (iso-C16:0) -> AMP + Iso C160 CoA + Diphosphate  (cytoplasm)

4. Fatty acid  CoA ligase  Iso C170
   ATP + CoA + Fatty acid (Iso-C17:0) -> AMP + Iso C170 CoA + Diphosphate  (cytoplasm)

5. Fatty acid  CoA ligase  anteiso C170
   ATP + CoA + Fatty acid (Anteiso-C17:0) -> AMP + Anteiso C170 CoA + Diphosphate  (cytoplasm)

6. Phosphatidate cytidylyltransferase
   0.01 1 2 diacyl sn glycerol 3 phosphate + CTP + H+ -> 0.01 CDPdiacylglycerol B subtilis + Diphosphate  (cytoplasm)

7. Acetyl CoA C acyltransferase  decanoyl CoA, EC 2.3.1.16
   Acetyl-CoA + Decanoyl CoA -> 3-Oxododecanoyl-CoA + CoA  (cytoplasm)

8. Fatty acid  CoA ligase  anteiso C171
   ATP + CoA + Fatty acid (Anteiso-C17:1) -> AMP + Anteiso C171 CoA + Diphosphate  (cytoplasm)

9. Acetyl CoA C acyltransferase  dodecanoyl CoA
   Acetyl-CoA + Dodecanoyl CoA n C120CoA -> 3-Oxotetradecanoyl-CoA + CoA  (cytoplasm)

10. Fatty acid  CoA ligase  Iso C161
   ATP + CoA + Fatty acid (Iso-C16:1) -> AMP + Iso C161 CoA + Diphosphate  (cytoplasm)

11. Fatty acid  CoA ligase  Iso C150
   ATP + CoA + Fatty acid (Iso-C15:0) -> AMP + Iso C150 CoA + Diphosphate  (cytoplasm)

12. Fatty acid  CoA ligase  Iso C171
   ATP + CoA + Fatty acid (Iso-C17:1) -> AMP + Iso C171 CoA + Diphosphate  (cytoplasm)